AGORA2 Escherichia coli KTE112: Bile acid metabolism
Organism: Escherichia coli KTE112
6 reactions and 2 genes.

1. 7-alpha-hydroxysteroid dehydrogenase (7AHSDH)
   Cholate + NAD+ ⇌ 3alpha,12alpha-Dihydroxy-7-oxo-5beta-cholanate + H+ + NADH  (cytosol)

2. 7-alpha hydroxysteroid dehydrogenase, NAD+ dependent, cholate specific, periplasmatic (7AHSDHepp)
   Cholate [periplasm] + NAD+ [cytosol] ⇌ 3alpha,12alpha-Dihydroxy-7-oxo-5beta-cholanate [periplasm] + H+ [cytosol] + NADH [cytosol]

3. 7-alpha hydroxysteroid dehydrogenase, NAD+ dependent, chenodeoxycholate specific, periplasmatic (CDCA7aHSDHepp)
   chenodeoxycholate [periplasm] + NAD+ [cytosol] ⇌ 7-Dehydrochenodeoxycholate [periplasm] + H+ [cytosol] + NADH [cytosol]

4. Glycodeoxycholate hydrolysis by bile salt hydrolase (EC 3.5.1.24), periplasmatic (GDCABSHepp)
   Glycodeoxycholic Acid + H2O → deoxycholic acid + Glycine + H+  (periplasm)

5. rxn03289 (HC01459OR)
   3alpha,7alpha,12alpha,24-Tetrahydroxy-5beta-cholestanoyl-CoA + NAD+ ⇌ 3alpha,7alpha,12alpha-trihydroxy-24-oxo-5beta-cholestan-26-oyl-CoA(4-) + H+ + NADH  (cytosol)
   Genes: WIC_RS03920 or WIC_RS11645

6. Taurodeoxycholate hydrolysis by bile salt hydrolase (EC 3.5.1.24), periplasmatic (TDCABSHepp)
   H2O + Taurodeoxycholic acid → deoxycholic acid + Taurine  (periplasm)

Genes: WIC_RS03920, WIC_RS11645